# Cardiolipin Biosynthesis CL(20:5(5Z,8Z,11Z,14Z,17Z)/14:0/20:4(5Z,8Z,11Z,14Z)/22:5(7Z,10Z,13Z,16Z,19Z)) (SMP0673050)

Organism: Rattus norvegicus
Category: Metabolite Pathway / Metabolic

## Description
Cardiolipin (CL) is an important component of the inner mitochondrial membrane where it constitutes about 20% of the total lipid composition. It is essential for the optimal function of numerous enzymes that are involved in mitochondrial energy metabolism (Wikipedia). Cardiolipin biosynthesis occurs mainly in the mitochondria, but there also exists an alternative synthesis route for CDP-diacylglycerol that takes place in the endoplasmic reticulum. This second route may supplement this pathway. All membrane-localized enzymes are coloured dark green in the image. First, dihydroxyacetone phosphate (or glycerone phosphate) from glycolysis is used by the cytosolic enzyme glycerol-3-phosphate dehydrogenase [NAD(+)] to synthesize sn-glycerol 3-phosphate. Second, the mitochondrial outer membrane enzyme glycerol-3-phosphate acyltransferase esterifies an acyl-group to the sn-1 position of sn-glycerol 3-phosphate to form 1-acyl-sn-glycerol 3-phosphate (lysophosphatidic acid or LPA). Third, the enzyme 1-acyl-sn-glycerol-3-phosphate acyltransferase converts LPA into phosphatidic acid (PA or 1,2-diacyl-sn-glycerol 3-phosphate) by esterifying an acyl-group to the sn-2 position of the glycerol backbone. PA is then transferred to the inner mitochondrial membrane to continue cardiolipin synthesis. Fourth, magnesium-dependent phosphatidate cytidylyltransferase catalyzes the conversion of PA into CDP-diacylglycerol. Fifth, CDP-diacylglycerol--glycerol-3-phosphate 3-phosphatidyltransferase synthesizes phosphatidylglycerophosphate (PGP). Sixth, phosphatidylglycerophosphatase and protein-tyrosine phosphatase dephosphorylates PGP to form phosphatidylglycerol (PG). Last, cardiolipin synthase catalyzes the synthesis of cardiolipin by transferring a phosphatidyl group from a second CDP-diacylglycerol to PG. It requires a divalent metal cation cofactor.

## References
PMID 15057822, PMID 22673903, PMID 15489334, PMID 15632090